Terpenoid backbone biosynthesis in Bifidobacteriaceae bacterium NR044
Subsystem of 2676752.3 (emmamglass/bacterialvaginosis_interactions), a genome-scale metabolic model of Bifidobacteriaceae bacterium NR044. It holds 9 reactions and 7 genes.
The model file names no subsystems; reactions are grouped by the subsystem or pathway that their identifiers have in BiGG, VMH, KEGG or MetaCyc, so a group may be only a fragment of its pathway.
The model names genes by KEGG entries, such as gva:HMPREF0424_0360. These are probably homologs, not this organism's own genes.

- Mevalonic acid + 2 NAD + CoA ⇌ HMG-CoA + 2 NADH + 2 H+ in the cytosol. Hydroxymethylglutaryl-Coa Reductase (EC 1.1.1.88), encoded by gva:HMPREF0424_0360.
- 5-diphosphomevalonate + ATP → Isopentenyldiphosphate + ADP + Phosphate + CO2 in the cytosol. Atp:(R)-5-Diphosphomevalonate Carboxy-Lyase (Adding Atp; Isopentenyl-Diphosphate-Forming) (EC 4.1.1.33), encoded by gva:HMPREF0424_0313.
- Isopentenyldiphosphate + Geranyldiphosphate → Farnesyldiphosphate + PPi + H+ in the cytosol. (2E,6E)-farnesyl diphosphate synthase (EC 2.5.1.10), encoded by gva:HMPREF0424_0690.
- Isopentenyldiphosphate + Farnesyldiphosphate → Geranylgeranyl diphosphate + PPi + H+ in the cytosol. Trans,Trans-Farnesyl-Diphosphate:Isopentenyl-Diphosphate Farnesyltranstransferase (EC 2.5.1.29), encoded by gva:HMPREF0424_0690.
- DMAPP + Isopentenyldiphosphate → PPi + H+ + Geranyldiphosphate in the cytosol. (2E,6E)-farnesyl diphosphate synthetase (EC 2.5.1.1), encoded by gva:HMPREF0424_0690.
- Isopentenyldiphosphate ⇌ DMAPP in the cytosol. Isopentenylpyrophosphate Isomerase (EC 5.3.3.2), encoded by piv:NCTC13079_01562 or gva:HMPREF0424_0314.
- trans,trans,cis-Geranylgeranyl diphosphate + 7 Isopentenyldiphosphate → 7 PPi + 7 H+ + Bactoprenyl diphosphate in the cytosol. Di-Trans,Poly-Cis-Decaprenyl-Diphosphate:Isopentenyl-Diphosphate (EC 2.5.1.31), encoded by gva:HMPREF0424_0451.
- 1-Hydroxy-2-methyl-2-butenyl 4-diphosphate + NADH + H+ → H2O + NAD + DMAPP in the cytosol. (E)-4-hydroxy-3-methylbut-2-en-1-yl diphosphate reductase (EC 1.17.1.2), encoded by tfr:BR63_04245.
- NADPH + H+ + 1-Hydroxy-2-methyl-2-butenyl 4-diphosphate → H2O + NADP + Isopentenyldiphosphate in the cytosol. (E)-4-hydroxy-3-methylbut-2-en-1-yl diphosphate reductase (EC 1.17.1.2), encoded by tfr:BR63_04245.

Genes: gva:HMPREF0424_0690, gva:HMPREF0424_0360, piv:NCTC13079_01562, gva:HMPREF0424_0314, gva:HMPREF0424_0313, tfr:BR63_04245, gva:HMPREF0424_0451